A KEGG organism pathway
Organism: Macaca thibetana thibetana (Pere David's macaque) (Eukaryotes > Animals > Mammals > Primates) (part 2 of 3)
The steps and any description are KEGG's general ones. This genome's genes are matched to them by orthology.

Further reactions:
Pyruvate <=> Phosphoenolpyruvate. ATP + Pyruvate <=> ADP + Phosphoenolpyruvate (R00200, EC 2.7.1.40). Catalysed by pyruvate kinase: 126932236, PKM (126958146); pyruvate kinase isozymes R/L: PKLR (126933640).
Pyruvate <=> Acetyl-CoA. Pyruvate + CoA + NAD+ <=> Acetyl-CoA + CO2 + NADH + H+ (R00209, EC 1.2.1.104). Catalysed by pyruvate dehydrogenase E1 component subunit alpha: 126933527, PDHA1 (126946404), PDHA2 (126954291); pyruvate dehydrogenase E1 component subunit beta: PDHB (126948828); dihydrolipoyl dehydrogenase: DLD; pyruvate dehydrogenase E2 component (dihydrolipoyllysine-residue acetyltransferase): DLAT (126935787), 126956990.
Oxaloacetate <=> Phosphoenolpyruvate. GTP + Oxaloacetate <=> GDP + Phosphoenolpyruvate + CO2 (R00431, EC 4.1.1.32). Catalysed by phosphoenolpyruvate carboxykinase (GTP): PCK2 (126958803), PCK1 (126964013).
Oxaloacetate <=> Phosphoenolpyruvate. ITP + Oxaloacetate <=> IDP + Phosphoenolpyruvate + CO2 (R00726, EC 4.1.1.32). Catalysed by phosphoenolpyruvate carboxykinase (GTP): PCK2, PCK1.
Sinapyl alcohol <=> Syringyl lignin (R03919, EC 1.11.1.7). Catalysed by peroxiredoxin 6: PRDX6 (126941409).
3,4-Dihydroxy-L-phenylalanine <=> Dopamine. 3,4-Dihydroxy-L-phenylalanine <=> Dopamine + CO2 (R02080, EC 4.1.1.28). Catalysed by aromatic-L-amino-acid/L-tryptophan decarboxylase: DDC.
Dopamine <=> 3,4-Dihydroxyphenylacetaldehyde. Dopamine + H2O + Oxygen <=> 3,4-Dihydroxyphenylacetaldehyde + Ammonia + Hydrogen peroxide (R04300, EC 1.4.3.21, 1.4.3.4). Catalysed by monoamine oxidase: 126945545, MAOB (126945577); primary-amine oxidase: 126938307, AOC3 (126938432), AOC2 (126938433).
L-Tyrosine <=> 3-(4-Hydroxyphenyl)pyruvate. L-Tyrosine + H2O + Oxygen <=> 3-(4-Hydroxyphenyl)pyruvate + Ammonia + Hydrogen peroxide (R00729, EC 1.4.3.2). Catalysed by L-amino-acid oxidase: IL4I1 (126943105).
L-Tyrosine <=> 3,4-Dihydroxy-L-phenylalanine. L-Tyrosine + Oxygen <=> 3,4-Dihydroxy-L-phenylalanine + H2O (R00731, EC 1.14.18.1). Catalysed by tyrosinase: TYR (126934746).
L-Tyrosine <=> 3-(4-Hydroxyphenyl)pyruvate. L-Tyrosine + 2-Oxoglutarate <=> 3-(4-Hydroxyphenyl)pyruvate + L-Glutamate (R00734, EC 2.6.1.1, 2.6.1.5). Catalysed by tyrosine aminotransferase: TAT; aspartate aminotransferase, cytoplasmic: GOT1L1, GOT1; aspartate aminotransferase, mitochondrial: GOT2.
L-Tyrosine <=> Tyramine. L-Tyrosine <=> Tyramine + CO2 (R00736, EC 4.1.1.28). Catalysed by aromatic-L-amino-acid/L-tryptophan decarboxylase: DDC.
Tyramine <=> Dopamine. Tyramine + Oxygen + NADH + H+ <=> Dopamine + NAD+ + H2O (R02383, EC 1.14.18.1). Catalysed by tyrosinase: TYR.
L-Tyrosine <=> 3,4-Dihydroxy-L-phenylalanine. L-Tyrosine + Tetrahydrobiopterin + Oxygen <=> 3,4-Dihydroxy-L-phenylalanine + 4a-Hydroxytetrahydrobiopterin (R07212, EC 1.14.16.2). Catalysed by tyrosine 3-monooxygenase: TH (126935834).
Coniferyl alcohol <=> Guaiacyl lignin (R02596, EC 1.11.1.7). Catalysed by peroxiredoxin 6: PRDX6.
4-Coumaryl alcohol <=> p-Hydroxyphenyl lignin (R04007, EC 1.11.1.7). Catalysed by peroxiredoxin 6: PRDX6.
Dimethylallyl diphosphate <=> tRNA containing 6-isopentenyladenosine. Dimethylallyl diphosphate + tRNA adenine <=> Diphosphate + tRNA containing 6-isopentenyladenosine (R01122, EC 2.5.1.75). Catalysed by tRNA dimethylallyltransferase: TRIT1 (126959784).
Menaquinone <=> Menaquinol. Menaquinone + H+ + NADH <=> Menaquinol + NAD+ (R02964, EC 1.6.5.2). Catalysed by NAD(P)H dehydrogenase (quinone): NQO1 (126944082).
Menaquinol <=> 2,3-Epoxymenaquinone. 2,3-Epoxymenaquinone + Gla protein + H2O <=> Menaquinol + Gla protein precursor + CO2 + Oxygen (R09991, EC 4.1.1.90). Catalysed by vitamin K-dependent gamma-carboxylase: GGCX (126933385).
Phylloquinol <=> Phylloquinone. Phylloquinone + NADH + H+ <=> Phylloquinol + NAD+ (R03816, EC 1.6.5.2). Catalysed by NAD(P)H dehydrogenase (quinone): NQO1.
Phylloquinol <=> Vitamin K1 epoxide. Gla protein + Vitamin K1 epoxide + H2O <=> Gla protein precursor + Phylloquinol + CO2 + Oxygen (R05144, EC 4.1.1.90). Catalysed by vitamin K-dependent gamma-carboxylase: GGCX.
L-Histidine <=> Histamine. L-Histidine <=> Histamine + CO2 (R01167, EC 4.1.1.22). Catalysed by histidine decarboxylase: HDC (126958691).
2-Oxoglutarate <=> Succinyl-CoA. 2-Oxoglutarate + CoA + NAD+ <=> Succinyl-CoA + CO2 + NADH + H+ (R08549, EC 1.2.1.105). Catalysed by 2-oxoglutarate dehydrogenase E1 component: OGDH (126950156), OGDHL (126963203); dihydrolipoyl dehydrogenase: DLD; 2-oxoglutarate dehydrogenase E2 component (dihydrolipoamide succinyltransferase): DLST (126959535).
L-Glutamate <=> L-Glutamyl 5-phosphate. ATP + L-Glutamate <=> ADP + L-Glutamyl 5-phosphate (R00239, EC 2.7.2.11). Catalysed by delta-1-pyrroline-5-carboxylate synthetase: ALDH18A1 (126962072).
L-Glutamate <=> N-Acetyl-L-glutamate. Acetyl-CoA + L-Glutamate <=> CoA + N-Acetyl-L-glutamate (R00259, EC 2.3.1.1). Catalysed by N-acetylglutamate synthase: NAGS (126938679).
Uroporphyrinogen I <=> Coproporphyrinogen I. Uroporphyrinogen I <=> Coproporphyrinogen I + 4 CO2 (R04972, EC 4.1.1.37). Catalysed by uroporphyrinogen decarboxylase: UROD.
Heme <=> Biliverdin. Heme + 3 [Reduced NADPH---hemoprotein reductase] + 3 Oxygen <=> Biliverdin + CO + Fe2+ + 3 [Oxidized NADPH---hemoprotein reductase] + 3 H2O (R00311, EC 1.14.14.18). Catalysed by heme oxygenase 1: HMOX1 (126964018).
Heme <=> Heme O. Heme + H2O + trans,trans-Farnesyl diphosphate <=> Heme O + Diphosphate (R07411, EC 2.5.1.141). Catalysed by heme o synthase: 126939902.
Heme O <=> Heme A. Heme O + H2O + 2 Acceptor <=> Heme A + 2 Reduced acceptor (R07412, EC 1.17.99.9). Catalysed by heme a synthase: COX15 (126963392).
3-Phospho-D-glycerate <=> 3-Phospho-D-glyceroyl phosphate. ATP + 3-Phospho-D-glycerate <=> ADP + 3-Phospho-D-glyceroyl phosphate (R01512, EC 2.7.2.3). Catalysed by phosphoglycerate kinase: PGK1 (126946244).
3-Phospho-D-glycerate <=> 3-Phosphonooxypyruvate. 3-Phospho-D-glycerate + NAD+ <=> 3-Phosphonooxypyruvate + NADH + H+ (R01513, EC 1.1.1.95). Catalysed by D-3-phosphoglycerate dehydrogenase / 2-oxoglutarate reductase: PHGDH (126930998).
L-Serine <=> Pyruvate. L-Serine <=> Pyruvate + Ammonia (R00220, EC 4.3.1.17, 4.3.1.19). Catalysed by L-serine/L-threonine ammonia-lyase: SDSL (126931488), SDS (126931491).
L-Serine <=> O-Phospho-L-serine. O-Phospho-L-serine + H2O <=> L-Serine + Orthophosphate (R00582, EC 3.1.3.3). Catalysed by phosphoserine phosphatase: PSPH (126950243), 126950898.
O-Phospho-L-serine <=> 3-Phosphonooxypyruvate. O-Phospho-L-serine + 2-Oxoglutarate <=> 3-Phosphonooxypyruvate + L-Glutamate (R04173, EC 2.6.1.52). Catalysed by phosphoserine aminotransferase: PSAT1 (126937576).
L-Serine <=> L-Cysteine. L-Serine + Hydrogen sulfide <=> L-Cysteine + H2O (R00891, EC 4.2.1.22). Catalysed by cystathionine beta-synthase: CBS (126950623).
L-Serine <=> L-Cystathionine. L-Serine + L-Homocysteine <=> L-Cystathionine + H2O (R01290, EC 4.2.1.22). Catalysed by cystathionine beta-synthase: CBS.
L-Cystathionine <=> L-Cysteine. L-Cystathionine + H2O <=> L-Cysteine + Ammonia + 2-Oxobutanoate (R01001, EC 4.4.1.1). Catalysed by cystathionine gamma-lyase: CTH (126962981).
L-Cystathionine <=> L-Homocysteine. L-Cystathionine + H2O <=> L-Homocysteine + Ammonia + Pyruvate (R01286, EC 4.4.1.13). Catalysed by kynurenine---oxoglutarate transaminase / cysteine-S-conjugate beta-lyase / glutamine---phenylpyruvate transaminase: KYAT1 (126936990), KYAT3 (126963865).
L-Homocysteine <=> L-Methionine. 5-Methyltetrahydrofolate + L-Homocysteine <=> Tetrahydrofolate + L-Methionine (R00946, EC 2.1.1.13). Catalysed by 5-methyltetrahydrofolate--homocysteine methyltransferase: MTR (126942723).
2-Oxo-5-methylthiopentanoic acid <=> Homomethionine. 2-Oxo-5-methylthiopentanoic acid + L-Amino acid <=> Homomethionine + 2-Oxo acid (R08622, EC 2.6.1.-). Catalysed by branched-chain amino acid aminotransferase: BCAT1, BCAT2.
L-Homocysteine <=> L-Methionine. Betaine + L-Homocysteine <=> N,N-Dimethylglycine + L-Methionine (R02821, EC 2.1.1.5). Catalysed by betaine-homocysteine S-methyltransferase: BHMT (126957590).
L-Homocysteine <=> L-Methionine. S-Methyl-L-methionine + L-Homocysteine <=> 2 L-Methionine (R11063, EC 2.1.1.10). Catalysed by homocysteine S-methyltransferase: BHMT2 (126957596).
D-Glycerate <=> 2-Phospho-D-glycerate. D-Glycerate + ATP <=> 2-Phospho-D-glycerate + ADP (R08572, EC 2.7.1.165). Catalysed by glycerate 2-kinase: GLYCTK (126948668).
2-Phospho-D-glycerate <=> Phosphoenolpyruvate. 2-Phospho-D-glycerate <=> Phosphoenolpyruvate + H2O (R00658, EC 4.2.1.11). Catalysed by enolase 1/2/3: ENO2 (126930444), ENO3 (126939716), 126951462, ENO1 (126953222); enolase 4: ENO4 (126962666).
2-Phospho-D-glycerate <=> 3-Phospho-D-glycerate (R01518, EC 5.4.2.11). Catalysed by 2,3-bisphosphoglycerate-dependent phosphoglycerate mutase: 126932703, 126938093, 126944249, PGAM2 (126950176), PGAM1 (126962091), 126963856; bisphosphoglycerate/phosphoglycerate mutase: BPGM (126949690).
Ammonia <=> L-Glutamine. L-Glutamine + H2O <=> L-Glutamate + Ammonia (R00256, EC 3.5.1.2, 6.3.5.5). Catalysed by glutaminase: GLS2 (126930374), GLS (126932638); carbamoyl-phosphate synthase / aspartate carbamoyltransferase / dihydroorotase: CAD.
L-Proline <=> (S)-1-Pyrroline-5-carboxylate. L-Proline + NAD+ <=> (S)-1-Pyrroline-5-carboxylate + NADH + H+ (R01248, EC 1.5.1.2). Catalysed by pyrroline-5-carboxylate reductase: PYCR2 (126937232), PYCR1 (126939113), 126956241, PYCR3 (126960990).
L-Proline <=> (S)-1-Pyrroline-5-carboxylate. L-Proline + NADP+ <=> (S)-1-Pyrroline-5-carboxylate + NADPH + H+ (R01251, EC 1.5.1.2). Catalysed by pyrroline-5-carboxylate reductase: PYCR2, PYCR1, 126956241, PYCR3.
L-Proline <=> (S)-1-Pyrroline-5-carboxylate. L-Proline + Quinone <=> (S)-1-Pyrroline-5-carboxylate + Hydroquinone (R01253, EC 1.5.5.2). Catalysed by proline dehydrogenase: PRODH (126929619), 126964077.
ATP + Glycerol <=> ADP + sn-Glycerol 3-phosphate (R00847, EC 2.7.1.30). Catalysed by glycerol kinase: GK (126945256), GK2 (126954519), GK3 (126955350).
ATP + Glycerone <=> ADP + Glycerone phosphate (R01011, EC 2.7.1.29). Catalysed by triose/dihydroxyacetone kinase / FAD-AMP lyase (cyclizing): TKFC (126935468).
ADP <=> ATP. ATP + H2O <=> ADP + Orthophosphate (R00086, EC 3.6.1.15, 3.6.1.5, 3.6.1.-). Catalysed by adenosinetriphosphatase: ENTPD2 (126936977); apyrase: ENTPD8 (126936976), ENTPD3 (126948517); nucleoside-triphosphatase: NTPCR (126942565).
ATP + 1-Acylglycerol <=> ADP + 1-Acyl-sn-glycerol 3-phosphate (R02757, EC 2.7.1.94). Catalysed by acylglycerol kinase: AGK (126949641).
Links 1-Acylglycerol and Glycerol. 1-Acylglycerol + H2O <=> Glycerol + Fatty acid (R01351, EC 3.1.1.23). Catalysed by acylglycerol lipase: MGLL (126949143); abhydrolase domain-containing protein 16A: ABHD16A (126953061).
Links Glycerol and D-Glyceraldehyde. Glycerol + NAD+ <=> D-Glyceraldehyde + NADH + H+ (R01036, EC 1.1.1.21). Catalysed by aldehyde reductase: 126936570, 126947255, AKR1B1 (126949705), 126949708.
Links D-Glyceraldehyde and D-Glycerate. D-Glyceraldehyde + NAD+ + H2O <=> D-Glycerate + NADH + H+ (R01752, EC 1.2.1.3). Catalysed by aldehyde dehydrogenase (NAD+): ALDH2, ALDH1B1, ALDH3A2; aldehyde dehydrogenase family 9 member A1: ALDH9A1; aldehyde dehydrogenase family 7 member A1: 126935059, ALDH7A1.
Links Glycerol and Triacylglycerol. Glycerol + Fatty acid <=> Triacylglycerol (R01350, EC 3.1.1.34). Catalysed by lipoprotein lipase: LPL (126961448).
Links Triacylglycerol and 1,2-Diacyl-sn-glycerol. Triacylglycerol + H2O <=> 1,2-Diacyl-sn-glycerol + Fatty acid (R02250, EC 3.1.1.3). Catalysed by bile salt-stimulated lipase: CEL (126936924); patatin-like phospholipase domain-containing protein 3: PNPLA3 (126963601); pancreatic triacylglycerol lipase: PNLIP (126962115); pancreatic lipase-related protein 1: PNLIPRP1 (126962116); pancreatic lipase-related protein 2: 126962326; pancreatic lipase-related protein 3: PNLIPRP3 (126962120); gastric triacylglycerol lipase: LIPF (126962125); patatin-like phospholipase domain-containing protein 2: PNPLA2 (126935831); hepatic triacylglycerol lipase: LIPC (126958471); endothelial lipase: LIPG (126941314).
1,2-Diacyl-sn-glycerol <=> Phosphatidate. Phosphatidate + H2O <=> 1,2-Diacyl-sn-glycerol + Orthophosphate (R02239, EC 3.1.3.4). Catalysed by phospholipid phosphatase: PLPP3 (126932743), PLPP2 (126942972), PLPP1 (126957166); phosphatidate phosphatase LPIN: LPIN1 (126933775), LPIN2 (126941161), LPIN3 (126963906); diacylglycerol diphosphate phosphatase / phosphatidate phosphatase: PLPP5 (126961216), PLPP4 (126962681).
Phosphatidylserine <=> Phosphatidylethanolamine. Phosphatidylserine <=> Phosphatidylethanolamine + CO2 (R02055, EC 4.1.1.65). Catalysed by phosphatidylserine decarboxylase: PISD (126963937).
Phosphatidylethanolamine <=> Phosphatidate. Phosphatidylethanolamine + H2O <=> Ethanolamine + Phosphatidate (R02051, EC 3.1.4.4). Catalysed by phospholipase D1/2: PLD2 (126939667), PLD1 (126948354); phospholipase D3/4: PLD3 (126942030), PLD4 (126958629).
Phosphatidate <=> CDP-diacylglycerol. CTP + Phosphatidate <=> Diphosphate + CDP-diacylglycerol (R01799, EC 2.7.7.41). Catalysed by phosphatidate cytidylyltransferase: CDS2 (126929121), CDS1 (126954551).
Phosphatidylcholine <=> Phosphatidate. Phosphatidylcholine + H2O <=> Phosphatidate + Choline (R01310, EC 3.1.4.4). Catalysed by phospholipase D1/2: PLD2, PLD1; phospholipase D3/4: PLD3, PLD4.
Phosphatidate <=> 1-Acyl-sn-glycerol 3-phosphate. Phosphatidate + CoA <=> 1-Acyl-sn-glycerol 3-phosphate + Acyl-CoA (R02241, EC 2.3.1.51). Catalysed by lysophosphatidate acyltransferase: AGPAT2 (126937057), AGPAT1 (126953230); lysocardiolipin and lysophospholipid acyltransferase: LCLAT1 (126934178); lysophospholipid acyltransferase 1/2: MBOAT2 (126933781), MBOAT1 (126953851); lysophosphatidic acid acyltransferase / lysophosphatidylinositol acyltransferase: AGPAT3 (126950633), AGPAT4 (126952365); lysophosphatidiate acyltransferase: AGPAT5 (126961071).
1,2-Diacyl-sn-glycerol <=> Phosphatidate. ATP + 1,2-Diacyl-sn-glycerol <=> ADP + Phosphatidate (R02240, EC 2.7.1.107). Catalysed by diacylglycerol kinase (ATP): DGKA (126931204), DGKD (126932566), DGKZ (126935740), DGKE (126939383), DGKH (126940364), DGKK (126946479), DGKG (126948444), DGKI (126949675), DGKB (126949989), DGKQ (126954823).
Links Triacylglycerol and 1,2-Diacyl-sn-glycerol. Triacylglycerol + CoA <=> 1,2-Diacyl-sn-glycerol + Acyl-CoA (R02251, EC 2.3.1.20). Catalysed by diacylglycerol O-acyltransferase 1: DGAT1 (126961006); diacylglycerol O-acyltransferase 2: DGAT2 (126935091); 2-acylglycerol O-acyltransferase 3: MOGAT3 (126950378).
Phosphatidylcholine <=> (9Z,12Z,15Z)-Octadecatrienoic acid. Phosphatidylcholine + H2O <=> 1-Acyl-sn-glycero-3-phosphocholine + (9Z,12Z,15Z)-Octadecatrienoic acid (R07859, EC 3.1.1.4). Catalysed by secretory phospholipase A2: PLA2G1B (126930703), PLA2G10 (126944542), PLA2G12A (126954950), PLA2G2F (126956237), PLA2G2D (126956382), PLA2G2C (126956433), PLA2G2A (126956447), PLA2G2E (126956452), PLA2G5 (126956471), PLA2G12B (126962529), PLA2G3 (126963932); phospholipase B1, membrane-associated: PLB1 (126933846); cytosolic phospholipase A2: PLA2G4C (126943448), PLA2G4A (126950100), PLA2G4D (126959281), PLA2G4F (126959808), PLA2G4E (126959810), PLA2G4B (126959812); calcium-independent phospholipase A2: PLA2G6 (126963704); HRAS-like suppressor 3: PLAAT2 (126935619), PLAAT3 (126935620).
Phosphatidylcholine <=> (9Z,12Z,15Z)-Octadecatrienoic acid. Phosphatidylcholine + H2O <=> 2-Acyl-sn-glycero-3-phosphocholine + (9Z,12Z,15Z)-Octadecatrienoic acid (R07860, EC 3.1.1.32). Catalysed by HRAS-like suppressor 3: PLAAT2, PLAAT3.
Phosphatidylethanolamine <=> 1,2-Diacyl-sn-glycerol. Phosphatidylethanolamine + H2O <=> 1,2-Diacyl-sn-glycerol + Ethanolamine phosphate (R02052, EC 3.1.4.62). Catalysed by sphingomyelin synthase / ceramide phosphoethanolamine synthase / phosphatidylethanolamine phospholipase C: SGMS2 (126954936), SGMS1 (126963334); ceramide phosphoethanolamine synthase / phosphatidylethanolamine phospholipase C: SAMD8 (126962435).
Phosphatidylethanolamine <=> Phosphatidyl-N-methylethanolamine. S-Adenosyl-L-methionine + Phosphatidylethanolamine <=> S-Adenosyl-L-homocysteine + Phosphatidyl-N-methylethanolamine (R02056, EC 2.1.1.17). Catalysed by phosphatidylethanolamine/phosphatidyl-N-methylethanolamine N-methyltransferase: PEMT (126938822).
Phosphatidyl-N-methylethanolamine <=> Phosphatidyl-N-dimethylethanolamine. S-Adenosyl-L-methionine + Phosphatidyl-N-methylethanolamine <=> S-Adenosyl-L-homocysteine + Phosphatidyl-N-dimethylethanolamine (R03424, EC 2.1.1.71). Catalysed by phosphatidylethanolamine/phosphatidyl-N-methylethanolamine N-methyltransferase: PEMT.
Phosphatidyl-N-dimethylethanolamine <=> Phosphatidylcholine. S-Adenosyl-L-methionine + Phosphatidyl-N-dimethylethanolamine <=> S-Adenosyl-L-homocysteine + Phosphatidylcholine (R01320, EC 2.1.1.71). Catalysed by phosphatidylethanolamine/phosphatidyl-N-methylethanolamine N-methyltransferase: PEMT.
Phosphatidylethanolamine <=> 1,2-Diacyl-sn-glycerol. CDP-ethanolamine + 1,2-Diacyl-sn-glycerol <=> CMP + Phosphatidylethanolamine (R02057, EC 2.7.8.1). Catalysed by ethanolaminephosphotransferase: SELENOI (126933658); choline/ethanolamine phosphotransferase: CEPT1 (126929714).
Phosphatidylserine <=> Phosphatidylethanolamine. Phosphatidylethanolamine + L-Serine <=> Phosphatidylserine + Ethanolamine (R07376, EC 2.7.8.29). Catalysed by phosphatidylserine synthase 2: PTDSS2 (126935819).
ADP <=> ATP. ATP + NDP <=> ADP + Nucleoside triphosphate (R00331, EC 2.7.4.6). Catalysed by nucleoside-diphosphate kinase: 126937475, 126939625, 126939627, NME3 (126944759), NME4 (126944879), NME6 (126948742), NME7 (126950762), 126953145; adenylate/nucleoside-diphosphate kinase: AK9 (126952359).
L-Ornithine <=> L-Glutamate 5-semialdehyde. L-Ornithine + 2-Oxoglutarate <=> L-Glutamate 5-semialdehyde + L-Glutamate (R00667, EC 2.6.1.13). Catalysed by ornithine--oxo-acid transaminase: OAT (126962567).
L-Glutamate 5-semialdehyde <=> L-Glutamyl 5-phosphate. L-Glutamate 5-semialdehyde + Orthophosphate + NADP+ <=> L-Glutamyl 5-phosphate + NADPH + H+ (R03313, EC 1.2.1.41). Catalysed by delta-1-pyrroline-5-carboxylate synthetase: ALDH18A1.
L-Ornithine <=> Putrescine. L-Ornithine <=> Putrescine + CO2 (R00670, EC 4.1.1.17). Catalysed by ornithine decarboxylase: 126933602, ODC1 (126933784), 126958478.
N-Methylputrescine <=> 1-Methylpyrrolinium. N-Methylputrescine + Oxygen + H+ <=> 1-Methylpyrrolinium + Hydrogen peroxide + Ammonia (R04027, EC 1.4.3.21). Catalysed by primary-amine oxidase: 126938307, AOC3, AOC2.
S-Adenosylmethioninamine + Putrescine <=> Spermidine. S-Adenosylmethioninamine + Putrescine <=> 5'-Methylthioadenosine + Spermidine (R01920, EC 2.5.1.16). Catalysed by spermidine synthase: 126937419, 126940541, SRM (126953167).
sn-Glycerol 3-phosphate <=> Glycerone phosphate. sn-Glycerol 3-phosphate + NAD+ <=> Glycerone phosphate + NADH + H+ (R00842, EC 1.1.1.8). Catalysed by glycerol-3-phosphate dehydrogenase (NAD+): GPD1 (126931018).
sn-Glycerol 3-phosphate <=> Glycerone phosphate. sn-Glycerol 3-phosphate + FAD <=> Glycerone phosphate + FADH2 (R00848, EC 1.1.5.3). Catalysed by glycerol-3-phosphate dehydrogenase: GPD2 (126933023).
sn-Glycerol 3-phosphate <=> 1-Acyl-sn-glycerol 3-phosphate. sn-Glycerol 3-phosphate + Acyl-CoA <=> 1-Acyl-sn-glycerol 3-phosphate + CoA (R00851, EC 2.3.1.15). Catalysed by glycerol-3-phosphate O-acyltransferase 1/2: GPAT2 (126934350), GPAM (126962824); glycerol-3-phosphate O-acyltransferase 3/4: GPAT3 (126954553), GPAT4 (126960758).
D-Ribulose 5-phosphate <=> D-Xylulose 5-phosphate (R01529, EC 5.1.3.1). Catalysed by ribulose-phosphate 3-epimerase: RPE (126932522).
4-Hydroxy-3-polyprenylbenzoate <=> 3,4-Dihydroxy-5-polyprenylbenzoate. 4-Hydroxy-3-polyprenylbenzoate + 2 Reduced [2Fe-2S] ferredoxin + Oxygen + 2 H+ <=> 3,4-Dihydroxy-5-polyprenylbenzoate + 2 Oxidized [2Fe-2S] ferredoxin + H2O (R08770, EC 1.14.15.45). Catalysed by 4-hydroxy-3-polyprenylbenzoate 5-hydroxylase / 2-methoxy-6-polyprenylphenol 4-hydroxylase: COQ6 (126959531).
3,4-Dihydroxy-5-polyprenylbenzoate <=> 3-Methoxy-4-hydroxy-5-polyprenylbenzoate. 3,4-Dihydroxy-5-polyprenylbenzoate + S-Adenosyl-L-methionine <=> 3-Methoxy-4-hydroxy-5-polyprenylbenzoate + S-Adenosyl-L-homocysteine (R08771, EC 2.1.1.114). Catalysed by polyprenyldihydroxybenzoate methyltransferase / 3-demethylubiquinol 3-O-methyltransferase: COQ3 (126952182).
2-Polyprenyl-6-methoxyphenol <=> 2-Polyprenyl-6-methoxy-1,4-benzoquinone. 2-Polyprenyl-6-methoxyphenol + Oxygen <=> 2-Polyprenyl-6-methoxy-1,4-benzoquinone + H2O (R08773, EC 1.14.13.-). Catalysed by 4-hydroxy-3-polyprenylbenzoate 5-hydroxylase / 2-methoxy-6-polyprenylphenol 4-hydroxylase: COQ6.
2-Polyprenyl-6-methoxy-1,4-benzoquinone <=> 2-Polyprenyl-3-methyl-6-methoxy-1,4-benzoquinone. 2-Polyprenyl-6-methoxy-1,4-benzoquinone + S-Adenosyl-L-methionine <=> 2-Polyprenyl-3-methyl-6-methoxy-1,4-benzoquinone + S-Adenosyl-L-homocysteine (R08774). Catalysed by 2-methoxy-6-polyprenyl-1,4-benzoquinol methylase: COQ5.
2-Polyprenyl-3-methyl-5-hydroxy-6-methoxy-1,4-benzoquinone <=> Ubiquinone. 2-Polyprenyl-3-methyl-5-hydroxy-6-methoxy-1,4-benzoquinone + S-Adenosyl-L-methionine <=> Ubiquinone + S-Adenosyl-L-homocysteine (R08781, EC 2.1.1.64). Catalysed by polyprenyldihydroxybenzoate methyltransferase / 3-demethylubiquinol 3-O-methyltransferase: COQ3.
D-Fructose 6-phosphate <=> D-Fructose 1,6-bisphosphate. ATP + D-Fructose 6-phosphate <=> ADP + D-Fructose 1,6-bisphosphate (R00756, EC 2.7.1.11). Catalysed by 6-phosphofructokinase 1: PFKM (126930155), PFKL (126950618), PFKP (126963270).
D-Fructose 1,6-bisphosphate <=> Glycerone phosphate + D-Glyceraldehyde 3-phosphate (R01068, EC 4.1.2.13). Catalysed by fructose-bisphosphate aldolase, class I: ALDOB (126937778), ALDOC (126938727), ALDOA (126944453), 126946252, 126948769.
D-Glyceraldehyde 3-phosphate <=> 3-Phospho-D-glyceroyl phosphate. D-Glyceraldehyde 3-phosphate + Orthophosphate + NAD+ <=> 3-Phospho-D-glyceroyl phosphate + NADH + H+ (R01061, EC 1.2.1.12). Catalysed by glyceraldehyde 3-phosphate dehydrogenase (phosphorylating): GAPDH (126930446), 126932591; glyceraldehyde-3-phosphate dehydrogenase (phosphorylating), spermatogenic: GAPDHS (126941913).
D-Glyceraldehyde 3-phosphate + D-Fructose 6-phosphate <=> D-Erythrose 4-phosphate + D-Xylulose 5-phosphate. D-Fructose 6-phosphate + D-Glyceraldehyde 3-phosphate <=> D-Erythrose 4-phosphate + D-Xylulose 5-phosphate (R01067, EC 2.2.1.1). Catalysed by transketolase: TKTL1 (126945459), TKT (126948785), TKTL2 (126955348).
D-Glyceraldehyde 3-phosphate + Sedoheptulose 7-phosphate <=> D-Xylulose 5-phosphate + D-Ribose 5-phosphate. Sedoheptulose 7-phosphate + D-Glyceraldehyde 3-phosphate <=> D-Ribose 5-phosphate + D-Xylulose 5-phosphate (R01641, EC 2.2.1.1). Catalysed by transketolase: TKTL1, TKT, TKTL2.
D-Ribose 5-phosphate <=> 5-Phospho-alpha-D-ribose 1-diphosphate. ATP + D-Ribose 5-phosphate <=> AMP + 5-Phospho-alpha-D-ribose 1-diphosphate (R01049, EC 2.7.6.1). Catalysed by ribose-phosphate pyrophosphokinase: PRPS2 (126946669), PRPS1 (126946680), PRPS1L1 (126950005).
D-Ribose 5-phosphate <=> D-Ribulose 5-phosphate (R01056, EC 5.3.1.6). Catalysed by ribose 5-phosphate isomerase A: RPIA (126934439).
D-Glyceraldehyde 3-phosphate + Sedoheptulose 7-phosphate <=> D-Erythrose 4-phosphate + D-Fructose 6-phosphate. Sedoheptulose 7-phosphate + D-Glyceraldehyde 3-phosphate <=> D-Erythrose 4-phosphate + D-Fructose 6-phosphate (R08575, EC 2.2.1.2). Catalysed by transaldolase: TALDO1 (126935843).
D-Fructose 6-phosphate <=> D-Fructose 1,6-bisphosphate. D-Fructose 1,6-bisphosphate + H2O <=> D-Fructose 6-phosphate + Orthophosphate (R00762, EC 3.1.3.11). Catalysed by fructose-1,6-bisphosphatase I: FBP2 (126938128), FBP1 (126938130).
L-2-Aminoadipate <=> 2-Oxoadipate. L-2-Aminoadipate + 2-Oxoglutarate <=> 2-Oxoadipate + L-Glutamate (R01939, EC 2.6.1.39). Catalysed by kynurenine/2-aminoadipate aminotransferase: AADAT (126955695).
2-Oxoadipate <=> Glutaryl-CoA. 2-Oxoadipate + CoA + NAD+ <=> Glutaryl-CoA + CO2 + NADH + H+ (R01933, EC 1.2.1.-). Catalysed by dihydrolipoyl dehydrogenase: DLD; 2-oxoglutarate dehydrogenase E2 component (dihydrolipoamide succinyltransferase): DLST; 2-oxoadipate dehydrogenase E1 component: DHTKD1 (126962360).
Glutaryl-CoA <=> Crotonoyl-CoA. Glutaryl-CoA + Electron-transferring flavoprotein <=> Crotonoyl-CoA + Reduced electron-transferring flavoprotein + CO2 (R02488, EC 1.3.8.6). Catalysed by glutaryl-CoA dehydrogenase: GCDH (126942650).
L-2-Aminoadipate 6-semialdehyde <=> N6-(L-1,3-Dicarboxypropyl)-L-lysine. N6-(L-1,3-Dicarboxypropyl)-L-lysine + NAD+ + H2O <=> L-Glutamate + L-2-Aminoadipate 6-semialdehyde + NADH + H+ (R02313, EC 1.5.1.9). Catalysed by alpha-aminoadipic semialdehyde synthase: AASS (126951178).
N6-(L-1,3-Dicarboxypropyl)-L-lysine <=> L-Lysine. N6-(L-1,3-Dicarboxypropyl)-L-lysine + NADP+ + H2O <=> L-Lysine + 2-Oxoglutarate + NADPH + H+ (R00716, EC 1.5.1.8). Catalysed by alpha-aminoadipic semialdehyde synthase: AASS.

Name of this pathway: Biosynthesis of secondary metabolites - Macaca thibetana thibetana (Pere David's macaque)
KEGG pathway mthb01110
